Lactobacillus plantarum 16 (Tjmoutinho/Lactobacillus): Glyoxylate and dicarboxylate metabolism
Organism: Lactiplantibacillus plantarum 16
8 reactions and 8 genes.
The model file names no subsystems; reactions are grouped by the subsystem or pathway that their identifiers have in BiGG, VMH, KEGG or MetaCyc, so a group may be only a fragment of its pathway.

reaction | equation | compartment | EC | gene rule | PMID
rxn01280_c: (R)-Glycerate:NAD+ oxidoreductase | NAD + Glycerate ⇌ NADH + H+ + Tartronate semialdehyde | cytosol | 1.1.1.60 | 1327988_._3_._peg_._2080 or 1327988_._3_._peg_._2080 | -
rxn01281_c: (R)-Glycerate:NADP+ oxidoreductase | NADP + Glycerate ⇌ NADPH + H+ + Tartronate semialdehyde | cytosol | 1.1.1.60 | 1327988_._3_._peg_._2080 or 1327988_._3_._peg_._2080 | -
rxn00245_c: (R,R)-tartrate hydro-lyase (oxaloacetate-forming) | Tartrate → H2O + Oxaloacetate | cytosol | 4.2.1.32 | 1327988_._3_._peg_._904 or 1327988_._3_._peg_._905 | -
rxn00908_c: glycine synthase | NAD + Glycine + Tetrahydrofolate ⇌ NADH + CO2 + NH3 + 5-10-Methylenetetrahydrofolate | cytosol | 1.4.4.2, 1.8.1.4, 2.1.2.10 | 1327988_._3_._peg_._2207 | -
rxn01014_c: hydroxypyruvate carboxy-lyase (glycolaldehyde-forming) | H+ + Hydroxypyruvate ⇌ CO2 + Glycolaldehyde | cytosol | 4.1.1.40 | 1327988_._3_._peg_._2318 or 1327988_._3_._peg_._2542 | -
rxn00979_c: glycolaldehyde:NAD+ oxidoreductase | H2O + NAD + Glycolaldehyde → NADH + 2 H+ + Glycolate | cytosol | 1.2.1.21 | 1327988_._3_._peg_._3079 | -
rxn00324_c: Glycolate:NADP+ oxidoreductase | NADP + Glycolate ⇌ NADPH + Glyoxalate + H+ | cytosol | 1.1.1.26, 1.1.1.79 | 1327988_._3_._peg_._637 and 1327988_._3_._peg_._637 | -
rxn00512_c: Glycolate:NAD+ oxidoreductase | NAD + Glycolate ⇌ NADH + Glyoxalate + H+ | cytosol | 1.1.1.26, 1.1.1.29, 1.1.99.14 | (1327988_._3_._peg_._637 and 1327988_._3_._peg_._637) or 1327988_._3_._peg_._637 | -